Water-water cycle in an organism or community that the file does not name (part 2 of 6)
Subsystem of Model Exported from COBRA Toolbox (emilpaulitz/PCM), a genome-scale metabolic model of an organism or community that the file does not name. It holds 219 reactions and 56 genes.

48. photosystem I, EC 1.97.1.12
   Oxidized ferredoxin + Photon + Reduced plastocyanin + 0.0101766 prot_G00091 + 0.00905254 prot_G00117 + 0.00779213 prot_G00187 + 0.0144818 prot_G00348 + 0.0133628 prot_G00359 + 0.0110178 prot_G00487 + 0.00904034 prot_G00722 + 0.0137037 prot_G01017 + 0.00888745 prot_G01075 + 0.0110085 prot_G01315 + 0.0496691 prot_G01590 + 0.0369064 prot_G01601 + 0.00296727 prot_P56768 + 0.00359532 prot_P56769 + 0.00648722 prot_P62090 -> Reduced ferredoxin + Oxidized plastocyanin  (chloroplast)
   Genes: ATN13_CG10110 and ATN13_CG10370 and AtCg00510 and AtCg00630 and AtCg01060 and ATN13_1G12110 and ATN13_1G17290 and ATN13_1G37210 and ATN13_1G38170 and ATN13_1G50420 and ATN13_2G45890 and ATN13_3G25340 and ATN13_4G19840 and ATN13_4G35940 and ATN13_5G62850

49. Mehler reaction, oxygen reduction from PSI, EC 1.97.1.12
   O2, oxygen + Reduced ferredoxin + 0.0101766 prot_G00091 + 0.00905254 prot_G00117 + 0.00779213 prot_G00187 + 0.0144818 prot_G00348 + 0.0133628 prot_G00359 + 0.0110178 prot_G00487 + 0.00904034 prot_G00722 + 0.0137037 prot_G01017 + 0.00888745 prot_G01075 + 0.0110085 prot_G01315 + 0.0500043 prot_G01614 + 0.0496691 prot_G01636 + 0.00296727 prot_P56768 + 0.00359532 prot_P56769 + 0.00648722 prot_P62090 -> Oxidized ferredoxin + Superoxide  (chloroplast)
   Genes: ATN13_CG10100 and ATN13_CG10380 and AtCg00510 and AtCg00630 and AtCg01060 and ATN13_1G12110 and ATN13_1G17290 and ATN13_1G37210 and ATN13_1G38170 and ATN13_1G50420 and ATN13_2G45890 and ATN13_3G25340 and ATN13_4G19840 and ATN13_4G35940 and ATN13_5G62850

50. photosystem I, EC 1.97.1.12
   Oxidized ferredoxin + Photon + Reduced plastocyanin + 0.0101766 prot_G00091 + 0.00905254 prot_G00117 + 0.00779213 prot_G00187 + 0.0144818 prot_G00348 + 0.0133628 prot_G00359 + 0.0110178 prot_G00487 + 0.00904034 prot_G00722 + 0.0137037 prot_G01017 + 0.00888745 prot_G01075 + 0.0110085 prot_G01315 + 0.0500043 prot_G01614 + 0.0496691 prot_G01636 + 0.00296727 prot_P56768 + 0.00359532 prot_P56769 + 0.00648722 prot_P62090 -> Reduced ferredoxin + Oxidized plastocyanin  (chloroplast)
   Genes: ATN13_CG10100 and ATN13_CG10380 and AtCg00510 and AtCg00630 and AtCg01060 and ATN13_1G12110 and ATN13_1G17290 and ATN13_1G37210 and ATN13_1G38170 and ATN13_1G50420 and ATN13_2G45890 and ATN13_3G25340 and ATN13_4G19840 and ATN13_4G35940 and ATN13_5G62850

51. Mehler reaction, oxygen reduction from PSI, EC 1.97.1.12
   O2, oxygen + Reduced ferredoxin + 0.0101766 prot_G00091 + 0.00905254 prot_G00117 + 0.00779213 prot_G00187 + 0.0144818 prot_G00348 + 0.0133628 prot_G00359 + 0.0110178 prot_G00487 + 0.00904034 prot_G00722 + 0.0137037 prot_G01017 + 0.00888745 prot_G01075 + 0.0110085 prot_G01315 + 0.0496691 prot_G01561 + 0.0500043 prot_G01579 + 0.00296727 prot_P56768 + 0.00359532 prot_P56769 + 0.00648722 prot_P62090 -> Oxidized ferredoxin + Superoxide  (chloroplast)
   Genes: ATN13_CG10210 and ATN13_CG10220 and AtCg00510 and AtCg00630 and AtCg01060 and ATN13_1G12110 and ATN13_1G17290 and ATN13_1G37210 and ATN13_1G38170 and ATN13_1G50420 and ATN13_2G45890 and ATN13_3G25340 and ATN13_4G19840 and ATN13_4G35940 and ATN13_5G62850

52. photosystem I, EC 1.97.1.12
   Oxidized ferredoxin + Photon + Reduced plastocyanin + 0.0101766 prot_G00091 + 0.00905254 prot_G00117 + 0.00779213 prot_G00187 + 0.0144818 prot_G00348 + 0.0133628 prot_G00359 + 0.0110178 prot_G00487 + 0.00904034 prot_G00722 + 0.0137037 prot_G01017 + 0.00888745 prot_G01075 + 0.0110085 prot_G01315 + 0.0496691 prot_G01561 + 0.0500043 prot_G01579 + 0.00296727 prot_P56768 + 0.00359532 prot_P56769 + 0.00648722 prot_P62090 -> Reduced ferredoxin + Oxidized plastocyanin  (chloroplast)
   Genes: ATN13_CG10210 and ATN13_CG10220 and AtCg00510 and AtCg00630 and AtCg01060 and ATN13_1G12110 and ATN13_1G17290 and ATN13_1G37210 and ATN13_1G38170 and ATN13_1G50420 and ATN13_2G45890 and ATN13_3G25340 and ATN13_4G19840 and ATN13_4G35940 and ATN13_5G62850

53. Mehler reaction, oxygen reduction from PSI, EC 1.97.1.12
   O2, oxygen + Reduced ferredoxin + 0.0101766 prot_G00091 + 0.00905254 prot_G00117 + 0.00779213 prot_G00187 + 0.0144818 prot_G00348 + 0.0133628 prot_G00359 + 0.0110178 prot_G00487 + 0.00904034 prot_G00722 + 0.0137037 prot_G01017 + 0.00888745 prot_G01075 + 0.0110085 prot_G01315 + 0.0496691 prot_G01561 + 0.0369064 prot_G01601 + 0.00296727 prot_P56768 + 0.00359532 prot_P56769 + 0.00648722 prot_P62090 -> Oxidized ferredoxin + Superoxide  (chloroplast)
   Genes: ATN13_CG10110 and ATN13_CG10210 and AtCg00510 and AtCg00630 and AtCg01060 and ATN13_1G12110 and ATN13_1G17290 and ATN13_1G37210 and ATN13_1G38170 and ATN13_1G50420 and ATN13_2G45890 and ATN13_3G25340 and ATN13_4G19840 and ATN13_4G35940 and ATN13_5G62850

54. photosystem I, EC 1.97.1.12
   Oxidized ferredoxin + Photon + Reduced plastocyanin + 0.0101766 prot_G00091 + 0.00905254 prot_G00117 + 0.00779213 prot_G00187 + 0.0144818 prot_G00348 + 0.0133628 prot_G00359 + 0.0110178 prot_G00487 + 0.00904034 prot_G00722 + 0.0137037 prot_G01017 + 0.00888745 prot_G01075 + 0.0110085 prot_G01315 + 0.0496691 prot_G01561 + 0.0369064 prot_G01601 + 0.00296727 prot_P56768 + 0.00359532 prot_P56769 + 0.00648722 prot_P62090 -> Reduced ferredoxin + Oxidized plastocyanin  (chloroplast)
   Genes: ATN13_CG10110 and ATN13_CG10210 and AtCg00510 and AtCg00630 and AtCg01060 and ATN13_1G12110 and ATN13_1G17290 and ATN13_1G37210 and ATN13_1G38170 and ATN13_1G50420 and ATN13_2G45890 and ATN13_3G25340 and ATN13_4G19840 and ATN13_4G35940 and ATN13_5G62850

55. Mehler reaction, oxygen reduction from PSI, EC 1.97.1.12
   O2, oxygen + Reduced ferredoxin + 0.0101766 prot_G00091 + 0.00905254 prot_G00117 + 0.00779213 prot_G00187 + 0.0144818 prot_G00348 + 0.0133628 prot_G00359 + 0.0110178 prot_G00487 + 0.00904034 prot_G00722 + 0.0137037 prot_G01017 + 0.00888745 prot_G01075 + 0.0110085 prot_G01315 + 0.0500043 prot_G01579 + 0.0496691 prot_G01636 + 0.00296727 prot_P56768 + 0.00359532 prot_P56769 + 0.00648722 prot_P62090 -> Oxidized ferredoxin + Superoxide  (chloroplast)
   Genes: ATN13_CG10100 and ATN13_CG10220 and AtCg00510 and AtCg00630 and AtCg01060 and ATN13_1G12110 and ATN13_1G17290 and ATN13_1G37210 and ATN13_1G38170 and ATN13_1G50420 and ATN13_2G45890 and ATN13_3G25340 and ATN13_4G19840 and ATN13_4G35940 and ATN13_5G62850

56. photosystem I, EC 1.97.1.12
   Oxidized ferredoxin + Photon + Reduced plastocyanin + 0.0101766 prot_G00091 + 0.00905254 prot_G00117 + 0.00779213 prot_G00187 + 0.0144818 prot_G00348 + 0.0133628 prot_G00359 + 0.0110178 prot_G00487 + 0.00904034 prot_G00722 + 0.0137037 prot_G01017 + 0.00888745 prot_G01075 + 0.0110085 prot_G01315 + 0.0500043 prot_G01579 + 0.0496691 prot_G01636 + 0.00296727 prot_P56768 + 0.00359532 prot_P56769 + 0.00648722 prot_P62090 -> Reduced ferredoxin + Oxidized plastocyanin  (chloroplast)
   Genes: ATN13_CG10100 and ATN13_CG10220 and AtCg00510 and AtCg00630 and AtCg01060 and ATN13_1G12110 and ATN13_1G17290 and ATN13_1G37210 and ATN13_1G38170 and ATN13_1G50420 and ATN13_2G45890 and ATN13_3G25340 and ATN13_4G19840 and ATN13_4G35940 and ATN13_5G62850

57. Mehler reaction, oxygen reduction from PSI, EC 1.97.1.12
   O2, oxygen + Reduced ferredoxin + 0.0101766 prot_G00091 + 0.00905254 prot_G00117 + 0.00779213 prot_G00187 + 0.0144818 prot_G00348 + 0.0133628 prot_G00359 + 0.0110178 prot_G00487 + 0.00904034 prot_G00722 + 0.0137037 prot_G01017 + 0.00888745 prot_G01075 + 0.0110085 prot_G01315 + 0.0369064 prot_G01601 + 0.0496691 prot_G01636 + 0.00296727 prot_P56768 + 0.00359532 prot_P56769 + 0.00648722 prot_P62090 -> Oxidized ferredoxin + Superoxide  (chloroplast)
   Genes: ATN13_CG10100 and ATN13_CG10110 and AtCg00510 and AtCg00630 and AtCg01060 and ATN13_1G12110 and ATN13_1G17290 and ATN13_1G37210 and ATN13_1G38170 and ATN13_1G50420 and ATN13_2G45890 and ATN13_3G25340 and ATN13_4G19840 and ATN13_4G35940 and ATN13_5G62850

58. photosystem I, EC 1.97.1.12
   Oxidized ferredoxin + Photon + Reduced plastocyanin + 0.0101766 prot_G00091 + 0.00905254 prot_G00117 + 0.00779213 prot_G00187 + 0.0144818 prot_G00348 + 0.0133628 prot_G00359 + 0.0110178 prot_G00487 + 0.00904034 prot_G00722 + 0.0137037 prot_G01017 + 0.00888745 prot_G01075 + 0.0110085 prot_G01315 + 0.0369064 prot_G01601 + 0.0496691 prot_G01636 + 0.00296727 prot_P56768 + 0.00359532 prot_P56769 + 0.00648722 prot_P62090 -> Reduced ferredoxin + Oxidized plastocyanin  (chloroplast)
   Genes: ATN13_CG10100 and ATN13_CG10110 and AtCg00510 and AtCg00630 and AtCg01060 and ATN13_1G12110 and ATN13_1G17290 and ATN13_1G37210 and ATN13_1G38170 and ATN13_1G50420 and ATN13_2G45890 and ATN13_3G25340 and ATN13_4G19840 and ATN13_4G35940 and ATN13_5G62850

59. Mehler reaction, oxygen reduction from PSI, EC 1.97.1.12
   O2, oxygen + Reduced ferredoxin + 0.0101766 prot_G00091 + 0.00905254 prot_G00117 + 0.00908125 prot_G00119 + 0.00779213 prot_G00187 + 0.0144818 prot_G00348 + 0.0110178 prot_G00487 + 0.00900086 prot_G00507 + 0.01352 prot_G01011 + 0.0137037 prot_G01017 + 0.0110085 prot_G01315 + 0.0496691 prot_G01590 + 0.0500043 prot_G01614 + 0.00296727 prot_P56768 + 0.00359532 prot_P56769 + 0.00648722 prot_P62090 -> Oxidized ferredoxin + Superoxide  (chloroplast)
   Genes: ATN13_CG10370 and ATN13_CG10380 and AtCg00510 and AtCg00630 and AtCg01060 and ATN13_1G17290 and ATN13_1G37210 and ATN13_1G38170 and ATN13_1G47870 and ATN13_1G50420 and ATN13_2G20140 and ATN13_2G45890 and ATN13_4G12960 and ATN13_4G19840 and ATN13_5G62850

60. photosystem I, EC 1.97.1.12
   Oxidized ferredoxin + Photon + Reduced plastocyanin + 0.0101766 prot_G00091 + 0.00905254 prot_G00117 + 0.00908125 prot_G00119 + 0.00779213 prot_G00187 + 0.0144818 prot_G00348 + 0.0110178 prot_G00487 + 0.00900086 prot_G00507 + 0.01352 prot_G01011 + 0.0137037 prot_G01017 + 0.0110085 prot_G01315 + 0.0496691 prot_G01590 + 0.0500043 prot_G01614 + 0.00296727 prot_P56768 + 0.00359532 prot_P56769 + 0.00648722 prot_P62090 -> Reduced ferredoxin + Oxidized plastocyanin  (chloroplast)
   Genes: ATN13_CG10370 and ATN13_CG10380 and AtCg00510 and AtCg00630 and AtCg01060 and ATN13_1G17290 and ATN13_1G37210 and ATN13_1G38170 and ATN13_1G47870 and ATN13_1G50420 and ATN13_2G20140 and ATN13_2G45890 and ATN13_4G12960 and ATN13_4G19840 and ATN13_5G62850

61. Mehler reaction, oxygen reduction from PSI, EC 1.97.1.12
   O2, oxygen + Reduced ferredoxin + 0.0101766 prot_G00091 + 0.00905254 prot_G00117 + 0.00908125 prot_G00119 + 0.00779213 prot_G00187 + 0.0144818 prot_G00348 + 0.0110178 prot_G00487 + 0.00900086 prot_G00507 + 0.01352 prot_G01011 + 0.0137037 prot_G01017 + 0.0110085 prot_G01315 + 0.0500043 prot_G01579 + 0.0496691 prot_G01590 + 0.00296727 prot_P56768 + 0.00359532 prot_P56769 + 0.00648722 prot_P62090 -> Oxidized ferredoxin + Superoxide  (chloroplast)
   Genes: ATN13_CG10220 and ATN13_CG10370 and AtCg00510 and AtCg00630 and AtCg01060 and ATN13_1G17290 and ATN13_1G37210 and ATN13_1G38170 and ATN13_1G47870 and ATN13_1G50420 and ATN13_2G20140 and ATN13_2G45890 and ATN13_4G12960 and ATN13_4G19840 and ATN13_5G62850

62. photosystem I, EC 1.97.1.12
   Oxidized ferredoxin + Photon + Reduced plastocyanin + 0.0101766 prot_G00091 + 0.00905254 prot_G00117 + 0.00908125 prot_G00119 + 0.00779213 prot_G00187 + 0.0144818 prot_G00348 + 0.0110178 prot_G00487 + 0.00900086 prot_G00507 + 0.01352 prot_G01011 + 0.0137037 prot_G01017 + 0.0110085 prot_G01315 + 0.0500043 prot_G01579 + 0.0496691 prot_G01590 + 0.00296727 prot_P56768 + 0.00359532 prot_P56769 + 0.00648722 prot_P62090 -> Reduced ferredoxin + Oxidized plastocyanin  (chloroplast)
   Genes: ATN13_CG10220 and ATN13_CG10370 and AtCg00510 and AtCg00630 and AtCg01060 and ATN13_1G17290 and ATN13_1G37210 and ATN13_1G38170 and ATN13_1G47870 and ATN13_1G50420 and ATN13_2G20140 and ATN13_2G45890 and ATN13_4G12960 and ATN13_4G19840 and ATN13_5G62850

63. Mehler reaction, oxygen reduction from PSI, EC 1.97.1.12
   O2, oxygen + Reduced ferredoxin + 0.0101766 prot_G00091 + 0.00905254 prot_G00117 + 0.00908125 prot_G00119 + 0.00779213 prot_G00187 + 0.0144818 prot_G00348 + 0.0110178 prot_G00487 + 0.00900086 prot_G00507 + 0.01352 prot_G01011 + 0.0137037 prot_G01017 + 0.0110085 prot_G01315 + 0.0496691 prot_G01561 + 0.0500043 prot_G01614 + 0.00296727 prot_P56768 + 0.00359532 prot_P56769 + 0.00648722 prot_P62090 -> Oxidized ferredoxin + Superoxide  (chloroplast)
   Genes: ATN13_CG10210 and ATN13_CG10380 and AtCg00510 and AtCg00630 and AtCg01060 and ATN13_1G17290 and ATN13_1G37210 and ATN13_1G38170 and ATN13_1G47870 and ATN13_1G50420 and ATN13_2G20140 and ATN13_2G45890 and ATN13_4G12960 and ATN13_4G19840 and ATN13_5G62850

64. photosystem I, EC 1.97.1.12
   Oxidized ferredoxin + Photon + Reduced plastocyanin + 0.0101766 prot_G00091 + 0.00905254 prot_G00117 + 0.00908125 prot_G00119 + 0.00779213 prot_G00187 + 0.0144818 prot_G00348 + 0.0110178 prot_G00487 + 0.00900086 prot_G00507 + 0.01352 prot_G01011 + 0.0137037 prot_G01017 + 0.0110085 prot_G01315 + 0.0496691 prot_G01561 + 0.0500043 prot_G01614 + 0.00296727 prot_P56768 + 0.00359532 prot_P56769 + 0.00648722 prot_P62090 -> Reduced ferredoxin + Oxidized plastocyanin  (chloroplast)
   Genes: ATN13_CG10210 and ATN13_CG10380 and AtCg00510 and AtCg00630 and AtCg01060 and ATN13_1G17290 and ATN13_1G37210 and ATN13_1G38170 and ATN13_1G47870 and ATN13_1G50420 and ATN13_2G20140 and ATN13_2G45890 and ATN13_4G12960 and ATN13_4G19840 and ATN13_5G62850

65. Mehler reaction, oxygen reduction from PSI, EC 1.97.1.12
   O2, oxygen + Reduced ferredoxin + 0.0101766 prot_G00091 + 0.00905254 prot_G00117 + 0.00908125 prot_G00119 + 0.00779213 prot_G00187 + 0.0144818 prot_G00348 + 0.0110178 prot_G00487 + 0.00900086 prot_G00507 + 0.01352 prot_G01011 + 0.0137037 prot_G01017 + 0.0110085 prot_G01315 + 0.0496691 prot_G01590 + 0.0369064 prot_G01601 + 0.00296727 prot_P56768 + 0.00359532 prot_P56769 + 0.00648722 prot_P62090 -> Oxidized ferredoxin + Superoxide  (chloroplast)
   Genes: ATN13_CG10110 and ATN13_CG10370 and AtCg00510 and AtCg00630 and AtCg01060 and ATN13_1G17290 and ATN13_1G37210 and ATN13_1G38170 and ATN13_1G47870 and ATN13_1G50420 and ATN13_2G20140 and ATN13_2G45890 and ATN13_4G12960 and ATN13_4G19840 and ATN13_5G62850

66. photosystem I, EC 1.97.1.12
   Oxidized ferredoxin + Photon + Reduced plastocyanin + 0.0101766 prot_G00091 + 0.00905254 prot_G00117 + 0.00908125 prot_G00119 + 0.00779213 prot_G00187 + 0.0144818 prot_G00348 + 0.0110178 prot_G00487 + 0.00900086 prot_G00507 + 0.01352 prot_G01011 + 0.0137037 prot_G01017 + 0.0110085 prot_G01315 + 0.0496691 prot_G01590 + 0.0369064 prot_G01601 + 0.00296727 prot_P56768 + 0.00359532 prot_P56769 + 0.00648722 prot_P62090 -> Reduced ferredoxin + Oxidized plastocyanin  (chloroplast)
   Genes: ATN13_CG10110 and ATN13_CG10370 and AtCg00510 and AtCg00630 and AtCg01060 and ATN13_1G17290 and ATN13_1G37210 and ATN13_1G38170 and ATN13_1G47870 and ATN13_1G50420 and ATN13_2G20140 and ATN13_2G45890 and ATN13_4G12960 and ATN13_4G19840 and ATN13_5G62850

67. Mehler reaction, oxygen reduction from PSI, EC 1.97.1.12
   O2, oxygen + Reduced ferredoxin + 0.0101766 prot_G00091 + 0.00905254 prot_G00117 + 0.00779213 prot_G00187 + 0.0144818 prot_G00348 + 0.0110178 prot_G00487 + 0.00904034 prot_G00722 + 0.01352 prot_G01011 + 0.0137037 prot_G01017 + 0.00888745 prot_G01075 + 0.0110085 prot_G01315 + 0.0500043 prot_G01614 + 0.0496691 prot_G01636 + 0.00296727 prot_P56768 + 0.00359532 prot_P56769 + 0.00648722 prot_P62090 -> Oxidized ferredoxin + Superoxide  (chloroplast)
   Genes: ATN13_CG10100 and ATN13_CG10380 and AtCg00510 and AtCg00630 and AtCg01060 and ATN13_1G17290 and ATN13_1G37210 and ATN13_1G38170 and ATN13_1G50420 and ATN13_2G45890 and ATN13_3G25340 and ATN13_4G12960 and ATN13_4G19840 and ATN13_4G35940 and ATN13_5G62850

68. photosystem I, EC 1.97.1.12
   Oxidized ferredoxin + Photon + Reduced plastocyanin + 0.0101766 prot_G00091 + 0.00905254 prot_G00117 + 0.00779213 prot_G00187 + 0.0144818 prot_G00348 + 0.0110178 prot_G00487 + 0.00904034 prot_G00722 + 0.01352 prot_G01011 + 0.0137037 prot_G01017 + 0.00888745 prot_G01075 + 0.0110085 prot_G01315 + 0.0500043 prot_G01614 + 0.0496691 prot_G01636 + 0.00296727 prot_P56768 + 0.00359532 prot_P56769 + 0.00648722 prot_P62090 -> Reduced ferredoxin + Oxidized plastocyanin  (chloroplast)
   Genes: ATN13_CG10100 and ATN13_CG10380 and AtCg00510 and AtCg00630 and AtCg01060 and ATN13_1G17290 and ATN13_1G37210 and ATN13_1G38170 and ATN13_1G50420 and ATN13_2G45890 and ATN13_3G25340 and ATN13_4G12960 and ATN13_4G19840 and ATN13_4G35940 and ATN13_5G62850

69. Mehler reaction, oxygen reduction from PSI, EC 1.97.1.12
   O2, oxygen + Reduced ferredoxin + 0.0101766 prot_G00091 + 0.00905254 prot_G00117 + 0.00908125 prot_G00119 + 0.00779213 prot_G00187 + 0.0144818 prot_G00348 + 0.0110178 prot_G00487 + 0.00900086 prot_G00507 + 0.01352 prot_G01011 + 0.0137037 prot_G01017 + 0.0110085 prot_G01315 + 0.0500043 prot_G01614 + 0.0496691 prot_G01636 + 0.00296727 prot_P56768 + 0.00359532 prot_P56769 + 0.00648722 prot_P62090 -> Oxidized ferredoxin + Superoxide  (chloroplast)
   Genes: ATN13_CG10100 and ATN13_CG10380 and AtCg00510 and AtCg00630 and AtCg01060 and ATN13_1G17290 and ATN13_1G37210 and ATN13_1G38170 and ATN13_1G47870 and ATN13_1G50420 and ATN13_2G20140 and ATN13_2G45890 and ATN13_4G12960 and ATN13_4G19840 and ATN13_5G62850

70. photosystem I, EC 1.97.1.12
   Oxidized ferredoxin + Photon + Reduced plastocyanin + 0.0101766 prot_G00091 + 0.00905254 prot_G00117 + 0.00908125 prot_G00119 + 0.00779213 prot_G00187 + 0.0144818 prot_G00348 + 0.0110178 prot_G00487 + 0.00900086 prot_G00507 + 0.01352 prot_G01011 + 0.0137037 prot_G01017 + 0.0110085 prot_G01315 + 0.0500043 prot_G01614 + 0.0496691 prot_G01636 + 0.00296727 prot_P56768 + 0.00359532 prot_P56769 + 0.00648722 prot_P62090 -> Reduced ferredoxin + Oxidized plastocyanin  (chloroplast)
   Genes: ATN13_CG10100 and ATN13_CG10380 and AtCg00510 and AtCg00630 and AtCg01060 and ATN13_1G17290 and ATN13_1G37210 and ATN13_1G38170 and ATN13_1G47870 and ATN13_1G50420 and ATN13_2G20140 and ATN13_2G45890 and ATN13_4G12960 and ATN13_4G19840 and ATN13_5G62850

71. Mehler reaction, oxygen reduction from PSI, EC 1.97.1.12
   O2, oxygen + Reduced ferredoxin + 0.0101766 prot_G00091 + 0.00905254 prot_G00117 + 0.00908125 prot_G00119 + 0.00779213 prot_G00187 + 0.0144818 prot_G00348 + 0.0110178 prot_G00487 + 0.00900086 prot_G00507 + 0.01352 prot_G01011 + 0.0137037 prot_G01017 + 0.0110085 prot_G01315 + 0.0496691 prot_G01561 + 0.0500043 prot_G01579 + 0.00296727 prot_P56768 + 0.00359532 prot_P56769 + 0.00648722 prot_P62090 -> Oxidized ferredoxin + Superoxide  (chloroplast)
   Genes: ATN13_CG10210 and ATN13_CG10220 and AtCg00510 and AtCg00630 and AtCg01060 and ATN13_1G17290 and ATN13_1G37210 and ATN13_1G38170 and ATN13_1G47870 and ATN13_1G50420 and ATN13_2G20140 and ATN13_2G45890 and ATN13_4G12960 and ATN13_4G19840 and ATN13_5G62850

72. photosystem I, EC 1.97.1.12
   Oxidized ferredoxin + Photon + Reduced plastocyanin + 0.0101766 prot_G00091 + 0.00905254 prot_G00117 + 0.00908125 prot_G00119 + 0.00779213 prot_G00187 + 0.0144818 prot_G00348 + 0.0110178 prot_G00487 + 0.00900086 prot_G00507 + 0.01352 prot_G01011 + 0.0137037 prot_G01017 + 0.0110085 prot_G01315 + 0.0496691 prot_G01561 + 0.0500043 prot_G01579 + 0.00296727 prot_P56768 + 0.00359532 prot_P56769 + 0.00648722 prot_P62090 -> Reduced ferredoxin + Oxidized plastocyanin  (chloroplast)
   Genes: ATN13_CG10210 and ATN13_CG10220 and AtCg00510 and AtCg00630 and AtCg01060 and ATN13_1G17290 and ATN13_1G37210 and ATN13_1G38170 and ATN13_1G47870 and ATN13_1G50420 and ATN13_2G20140 and ATN13_2G45890 and ATN13_4G12960 and ATN13_4G19840 and ATN13_5G62850

73. Mehler reaction, oxygen reduction from PSI, EC 1.97.1.12
   O2, oxygen + Reduced ferredoxin + 0.0101766 prot_G00091 + 0.00905254 prot_G00117 + 0.00908125 prot_G00119 + 0.00779213 prot_G00187 + 0.0144818 prot_G00348 + 0.0110178 prot_G00487 + 0.00900086 prot_G00507 + 0.01352 prot_G01011 + 0.0137037 prot_G01017 + 0.0110085 prot_G01315 + 0.0496691 prot_G01561 + 0.0369064 prot_G01601 + 0.00296727 prot_P56768 + 0.00359532 prot_P56769 + 0.00648722 prot_P62090 -> Oxidized ferredoxin + Superoxide  (chloroplast)
   Genes: ATN13_CG10110 and ATN13_CG10210 and AtCg00510 and AtCg00630 and AtCg01060 and ATN13_1G17290 and ATN13_1G37210 and ATN13_1G38170 and ATN13_1G47870 and ATN13_1G50420 and ATN13_2G20140 and ATN13_2G45890 and ATN13_4G12960 and ATN13_4G19840 and ATN13_5G62850

74. photosystem I, EC 1.97.1.12
   Oxidized ferredoxin + Photon + Reduced plastocyanin + 0.0101766 prot_G00091 + 0.00905254 prot_G00117 + 0.00908125 prot_G00119 + 0.00779213 prot_G00187 + 0.0144818 prot_G00348 + 0.0110178 prot_G00487 + 0.00900086 prot_G00507 + 0.01352 prot_G01011 + 0.0137037 prot_G01017 + 0.0110085 prot_G01315 + 0.0496691 prot_G01561 + 0.0369064 prot_G01601 + 0.00296727 prot_P56768 + 0.00359532 prot_P56769 + 0.00648722 prot_P62090 -> Reduced ferredoxin + Oxidized plastocyanin  (chloroplast)
   Genes: ATN13_CG10110 and ATN13_CG10210 and AtCg00510 and AtCg00630 and AtCg01060 and ATN13_1G17290 and ATN13_1G37210 and ATN13_1G38170 and ATN13_1G47870 and ATN13_1G50420 and ATN13_2G20140 and ATN13_2G45890 and ATN13_4G12960 and ATN13_4G19840 and ATN13_5G62850

75. Mehler reaction, oxygen reduction from PSI, EC 1.97.1.12
   O2, oxygen + Reduced ferredoxin + 0.0101766 prot_G00091 + 0.00905254 prot_G00117 + 0.00908125 prot_G00119 + 0.00779213 prot_G00187 + 0.0144818 prot_G00348 + 0.0110178 prot_G00487 + 0.00900086 prot_G00507 + 0.01352 prot_G01011 + 0.0137037 prot_G01017 + 0.0110085 prot_G01315 + 0.0500043 prot_G01579 + 0.0496691 prot_G01636 + 0.00296727 prot_P56768 + 0.00359532 prot_P56769 + 0.00648722 prot_P62090 -> Oxidized ferredoxin + Superoxide  (chloroplast)
   Genes: ATN13_CG10100 and ATN13_CG10220 and AtCg00510 and AtCg00630 and AtCg01060 and ATN13_1G17290 and ATN13_1G37210 and ATN13_1G38170 and ATN13_1G47870 and ATN13_1G50420 and ATN13_2G20140 and ATN13_2G45890 and ATN13_4G12960 and ATN13_4G19840 and ATN13_5G62850

76. photosystem I, EC 1.97.1.12
   Oxidized ferredoxin + Photon + Reduced plastocyanin + 0.0101766 prot_G00091 + 0.00905254 prot_G00117 + 0.00908125 prot_G00119 + 0.00779213 prot_G00187 + 0.0144818 prot_G00348 + 0.0110178 prot_G00487 + 0.00900086 prot_G00507 + 0.01352 prot_G01011 + 0.0137037 prot_G01017 + 0.0110085 prot_G01315 + 0.0500043 prot_G01579 + 0.0496691 prot_G01636 + 0.00296727 prot_P56768 + 0.00359532 prot_P56769 + 0.00648722 prot_P62090 -> Reduced ferredoxin + Oxidized plastocyanin  (chloroplast)
   Genes: ATN13_CG10100 and ATN13_CG10220 and AtCg00510 and AtCg00630 and AtCg01060 and ATN13_1G17290 and ATN13_1G37210 and ATN13_1G38170 and ATN13_1G47870 and ATN13_1G50420 and ATN13_2G20140 and ATN13_2G45890 and ATN13_4G12960 and ATN13_4G19840 and ATN13_5G62850

77. Mehler reaction, oxygen reduction from PSI, EC 1.97.1.12
   O2, oxygen + Reduced ferredoxin + 0.0101766 prot_G00091 + 0.00905254 prot_G00117 + 0.00908125 prot_G00119 + 0.00779213 prot_G00187 + 0.0144818 prot_G00348 + 0.0110178 prot_G00487 + 0.00900086 prot_G00507 + 0.01352 prot_G01011 + 0.0137037 prot_G01017 + 0.0110085 prot_G01315 + 0.0369064 prot_G01601 + 0.0496691 prot_G01636 + 0.00296727 prot_P56768 + 0.00359532 prot_P56769 + 0.00648722 prot_P62090 -> Oxidized ferredoxin + Superoxide  (chloroplast)
   Genes: ATN13_CG10100 and ATN13_CG10110 and AtCg00510 and AtCg00630 and AtCg01060 and ATN13_1G17290 and ATN13_1G37210 and ATN13_1G38170 and ATN13_1G47870 and ATN13_1G50420 and ATN13_2G20140 and ATN13_2G45890 and ATN13_4G12960 and ATN13_4G19840 and ATN13_5G62850

78. photosystem I, EC 1.97.1.12
   Oxidized ferredoxin + Photon + Reduced plastocyanin + 0.0101766 prot_G00091 + 0.00905254 prot_G00117 + 0.00908125 prot_G00119 + 0.00779213 prot_G00187 + 0.0144818 prot_G00348 + 0.0110178 prot_G00487 + 0.00900086 prot_G00507 + 0.01352 prot_G01011 + 0.0137037 prot_G01017 + 0.0110085 prot_G01315 + 0.0369064 prot_G01601 + 0.0496691 prot_G01636 + 0.00296727 prot_P56768 + 0.00359532 prot_P56769 + 0.00648722 prot_P62090 -> Reduced ferredoxin + Oxidized plastocyanin  (chloroplast)
   Genes: ATN13_CG10100 and ATN13_CG10110 and AtCg00510 and AtCg00630 and AtCg01060 and ATN13_1G17290 and ATN13_1G37210 and ATN13_1G38170 and ATN13_1G47870 and ATN13_1G50420 and ATN13_2G20140 and ATN13_2G45890 and ATN13_4G12960 and ATN13_4G19840 and ATN13_5G62850

79. Mehler reaction, oxygen reduction from PSI, EC 1.97.1.12
   O2, oxygen + Reduced ferredoxin + 0.0101766 prot_G00091 + 0.00905254 prot_G00117 + 0.00908125 prot_G00119 + 0.00779213 prot_G00187 + 0.0144818 prot_G00348 + 0.0133628 prot_G00359 + 0.0110178 prot_G00487 + 0.0137037 prot_G01017 + 0.00888745 prot_G01075 + 0.0110085 prot_G01315 + 0.0496691 prot_G01590 + 0.0500043 prot_G01614 + 0.00296727 prot_P56768 + 0.00359532 prot_P56769 + 0.00648722 prot_P62090 -> Oxidized ferredoxin + Superoxide  (chloroplast)
   Genes: ATN13_CG10370 and ATN13_CG10380 and AtCg00510 and AtCg00630 and AtCg01060 and ATN13_1G12110 and ATN13_1G17290 and ATN13_1G37210 and ATN13_1G38170 and ATN13_1G47870 and ATN13_1G50420 and ATN13_2G45890 and ATN13_4G19840 and ATN13_4G35940 and ATN13_5G62850

80. photosystem I, EC 1.97.1.12
   Oxidized ferredoxin + Photon + Reduced plastocyanin + 0.0101766 prot_G00091 + 0.00905254 prot_G00117 + 0.00908125 prot_G00119 + 0.00779213 prot_G00187 + 0.0144818 prot_G00348 + 0.0133628 prot_G00359 + 0.0110178 prot_G00487 + 0.0137037 prot_G01017 + 0.00888745 prot_G01075 + 0.0110085 prot_G01315 + 0.0496691 prot_G01590 + 0.0500043 prot_G01614 + 0.00296727 prot_P56768 + 0.00359532 prot_P56769 + 0.00648722 prot_P62090 -> Reduced ferredoxin + Oxidized plastocyanin  (chloroplast)
   Genes: ATN13_CG10370 and ATN13_CG10380 and AtCg00510 and AtCg00630 and AtCg01060 and ATN13_1G12110 and ATN13_1G17290 and ATN13_1G37210 and ATN13_1G38170 and ATN13_1G47870 and ATN13_1G50420 and ATN13_2G45890 and ATN13_4G19840 and ATN13_4G35940 and ATN13_5G62850

81. Mehler reaction, oxygen reduction from PSI, EC 1.97.1.12
   O2, oxygen + Reduced ferredoxin + 0.0101766 prot_G00091 + 0.00905254 prot_G00117 + 0.00908125 prot_G00119 + 0.00779213 prot_G00187 + 0.0144818 prot_G00348 + 0.0133628 prot_G00359 + 0.0110178 prot_G00487 + 0.0137037 prot_G01017 + 0.00888745 prot_G01075 + 0.0110085 prot_G01315 + 0.0500043 prot_G01579 + 0.0496691 prot_G01590 + 0.00296727 prot_P56768 + 0.00359532 prot_P56769 + 0.00648722 prot_P62090 -> Oxidized ferredoxin + Superoxide  (chloroplast)
   Genes: ATN13_CG10220 and ATN13_CG10370 and AtCg00510 and AtCg00630 and AtCg01060 and ATN13_1G12110 and ATN13_1G17290 and ATN13_1G37210 and ATN13_1G38170 and ATN13_1G47870 and ATN13_1G50420 and ATN13_2G45890 and ATN13_4G19840 and ATN13_4G35940 and ATN13_5G62850

82. photosystem I, EC 1.97.1.12
   Oxidized ferredoxin + Photon + Reduced plastocyanin + 0.0101766 prot_G00091 + 0.00905254 prot_G00117 + 0.00908125 prot_G00119 + 0.00779213 prot_G00187 + 0.0144818 prot_G00348 + 0.0133628 prot_G00359 + 0.0110178 prot_G00487 + 0.0137037 prot_G01017 + 0.00888745 prot_G01075 + 0.0110085 prot_G01315 + 0.0500043 prot_G01579 + 0.0496691 prot_G01590 + 0.00296727 prot_P56768 + 0.00359532 prot_P56769 + 0.00648722 prot_P62090 -> Reduced ferredoxin + Oxidized plastocyanin  (chloroplast)
   Genes: ATN13_CG10220 and ATN13_CG10370 and AtCg00510 and AtCg00630 and AtCg01060 and ATN13_1G12110 and ATN13_1G17290 and ATN13_1G37210 and ATN13_1G38170 and ATN13_1G47870 and ATN13_1G50420 and ATN13_2G45890 and ATN13_4G19840 and ATN13_4G35940 and ATN13_5G62850

83. Mehler reaction, oxygen reduction from PSI, EC 1.97.1.12
   O2, oxygen + Reduced ferredoxin + 0.0101766 prot_G00091 + 0.00905254 prot_G00117 + 0.00908125 prot_G00119 + 0.00779213 prot_G00187 + 0.0144818 prot_G00348 + 0.0133628 prot_G00359 + 0.0110178 prot_G00487 + 0.0137037 prot_G01017 + 0.00888745 prot_G01075 + 0.0110085 prot_G01315 + 0.0496691 prot_G01561 + 0.0500043 prot_G01614 + 0.00296727 prot_P56768 + 0.00359532 prot_P56769 + 0.00648722 prot_P62090 -> Oxidized ferredoxin + Superoxide  (chloroplast)
   Genes: ATN13_CG10210 and ATN13_CG10380 and AtCg00510 and AtCg00630 and AtCg01060 and ATN13_1G12110 and ATN13_1G17290 and ATN13_1G37210 and ATN13_1G38170 and ATN13_1G47870 and ATN13_1G50420 and ATN13_2G45890 and ATN13_4G19840 and ATN13_4G35940 and ATN13_5G62850

84. photosystem I, EC 1.97.1.12
   Oxidized ferredoxin + Photon + Reduced plastocyanin + 0.0101766 prot_G00091 + 0.00905254 prot_G00117 + 0.00908125 prot_G00119 + 0.00779213 prot_G00187 + 0.0144818 prot_G00348 + 0.0133628 prot_G00359 + 0.0110178 prot_G00487 + 0.0137037 prot_G01017 + 0.00888745 prot_G01075 + 0.0110085 prot_G01315 + 0.0496691 prot_G01561 + 0.0500043 prot_G01614 + 0.00296727 prot_P56768 + 0.00359532 prot_P56769 + 0.00648722 prot_P62090 -> Reduced ferredoxin + Oxidized plastocyanin  (chloroplast)
   Genes: ATN13_CG10210 and ATN13_CG10380 and AtCg00510 and AtCg00630 and AtCg01060 and ATN13_1G12110 and ATN13_1G17290 and ATN13_1G37210 and ATN13_1G38170 and ATN13_1G47870 and ATN13_1G50420 and ATN13_2G45890 and ATN13_4G19840 and ATN13_4G35940 and ATN13_5G62850

85. Mehler reaction, oxygen reduction from PSI, EC 1.97.1.12
   O2, oxygen + Reduced ferredoxin + 0.0101766 prot_G00091 + 0.00905254 prot_G00117 + 0.00908125 prot_G00119 + 0.00779213 prot_G00187 + 0.0144818 prot_G00348 + 0.0133628 prot_G00359 + 0.0110178 prot_G00487 + 0.0137037 prot_G01017 + 0.00888745 prot_G01075 + 0.0110085 prot_G01315 + 0.0496691 prot_G01590 + 0.0369064 prot_G01601 + 0.00296727 prot_P56768 + 0.00359532 prot_P56769 + 0.00648722 prot_P62090 -> Oxidized ferredoxin + Superoxide  (chloroplast)
   Genes: ATN13_CG10110 and ATN13_CG10370 and AtCg00510 and AtCg00630 and AtCg01060 and ATN13_1G12110 and ATN13_1G17290 and ATN13_1G37210 and ATN13_1G38170 and ATN13_1G47870 and ATN13_1G50420 and ATN13_2G45890 and ATN13_4G19840 and ATN13_4G35940 and ATN13_5G62850

86. photosystem I, EC 1.97.1.12
   Oxidized ferredoxin + Photon + Reduced plastocyanin + 0.0101766 prot_G00091 + 0.00905254 prot_G00117 + 0.00908125 prot_G00119 + 0.00779213 prot_G00187 + 0.0144818 prot_G00348 + 0.0133628 prot_G00359 + 0.0110178 prot_G00487 + 0.0137037 prot_G01017 + 0.00888745 prot_G01075 + 0.0110085 prot_G01315 + 0.0496691 prot_G01590 + 0.0369064 prot_G01601 + 0.00296727 prot_P56768 + 0.00359532 prot_P56769 + 0.00648722 prot_P62090 -> Reduced ferredoxin + Oxidized plastocyanin  (chloroplast)
   Genes: ATN13_CG10110 and ATN13_CG10370 and AtCg00510 and AtCg00630 and AtCg01060 and ATN13_1G12110 and ATN13_1G17290 and ATN13_1G37210 and ATN13_1G38170 and ATN13_1G47870 and ATN13_1G50420 and ATN13_2G45890 and ATN13_4G19840 and ATN13_4G35940 and ATN13_5G62850

87. Mehler reaction, oxygen reduction from PSI, EC 1.97.1.12
   O2, oxygen + Reduced ferredoxin + 0.0101766 prot_G00091 + 0.00905254 prot_G00117 + 0.00908125 prot_G00119 + 0.00779213 prot_G00187 + 0.0144818 prot_G00348 + 0.0133628 prot_G00359 + 0.0110178 prot_G00487 + 0.0137037 prot_G01017 + 0.00888745 prot_G01075 + 0.0110085 prot_G01315 + 0.0500043 prot_G01614 + 0.0496691 prot_G01636 + 0.00296727 prot_P56768 + 0.00359532 prot_P56769 + 0.00648722 prot_P62090 -> Oxidized ferredoxin + Superoxide  (chloroplast)
   Genes: ATN13_CG10100 and ATN13_CG10380 and AtCg00510 and AtCg00630 and AtCg01060 and ATN13_1G12110 and ATN13_1G17290 and ATN13_1G37210 and ATN13_1G38170 and ATN13_1G47870 and ATN13_1G50420 and ATN13_2G45890 and ATN13_4G19840 and ATN13_4G35940 and ATN13_5G62850

88. photosystem I, EC 1.97.1.12
   Oxidized ferredoxin + Photon + Reduced plastocyanin + 0.0101766 prot_G00091 + 0.00905254 prot_G00117 + 0.00908125 prot_G00119 + 0.00779213 prot_G00187 + 0.0144818 prot_G00348 + 0.0133628 prot_G00359 + 0.0110178 prot_G00487 + 0.0137037 prot_G01017 + 0.00888745 prot_G01075 + 0.0110085 prot_G01315 + 0.0500043 prot_G01614 + 0.0496691 prot_G01636 + 0.00296727 prot_P56768 + 0.00359532 prot_P56769 + 0.00648722 prot_P62090 -> Reduced ferredoxin + Oxidized plastocyanin  (chloroplast)
   Genes: ATN13_CG10100 and ATN13_CG10380 and AtCg00510 and AtCg00630 and AtCg01060 and ATN13_1G12110 and ATN13_1G17290 and ATN13_1G37210 and ATN13_1G38170 and ATN13_1G47870 and ATN13_1G50420 and ATN13_2G45890 and ATN13_4G19840 and ATN13_4G35940 and ATN13_5G62850

89. Mehler reaction, oxygen reduction from PSI, EC 1.97.1.12
   O2, oxygen + Reduced ferredoxin + 0.0101766 prot_G00091 + 0.00905254 prot_G00117 + 0.00779213 prot_G00187 + 0.0144818 prot_G00348 + 0.0110178 prot_G00487 + 0.00904034 prot_G00722 + 0.01352 prot_G01011 + 0.0137037 prot_G01017 + 0.00888745 prot_G01075 + 0.0110085 prot_G01315 + 0.0496691 prot_G01561 + 0.0500043 prot_G01579 + 0.00296727 prot_P56768 + 0.00359532 prot_P56769 + 0.00648722 prot_P62090 -> Oxidized ferredoxin + Superoxide  (chloroplast)
   Genes: ATN13_CG10210 and ATN13_CG10220 and AtCg00510 and AtCg00630 and AtCg01060 and ATN13_1G17290 and ATN13_1G37210 and ATN13_1G38170 and ATN13_1G50420 and ATN13_2G45890 and ATN13_3G25340 and ATN13_4G12960 and ATN13_4G19840 and ATN13_4G35940 and ATN13_5G62850

90. photosystem I, EC 1.97.1.12
   Oxidized ferredoxin + Photon + Reduced plastocyanin + 0.0101766 prot_G00091 + 0.00905254 prot_G00117 + 0.00779213 prot_G00187 + 0.0144818 prot_G00348 + 0.0110178 prot_G00487 + 0.00904034 prot_G00722 + 0.01352 prot_G01011 + 0.0137037 prot_G01017 + 0.00888745 prot_G01075 + 0.0110085 prot_G01315 + 0.0496691 prot_G01561 + 0.0500043 prot_G01579 + 0.00296727 prot_P56768 + 0.00359532 prot_P56769 + 0.00648722 prot_P62090 -> Reduced ferredoxin + Oxidized plastocyanin  (chloroplast)
   Genes: ATN13_CG10210 and ATN13_CG10220 and AtCg00510 and AtCg00630 and AtCg01060 and ATN13_1G17290 and ATN13_1G37210 and ATN13_1G38170 and ATN13_1G50420 and ATN13_2G45890 and ATN13_3G25340 and ATN13_4G12960 and ATN13_4G19840 and ATN13_4G35940 and ATN13_5G62850

91. Mehler reaction, oxygen reduction from PSI, EC 1.97.1.12
   O2, oxygen + Reduced ferredoxin + 0.0101766 prot_G00091 + 0.00905254 prot_G00117 + 0.00908125 prot_G00119 + 0.00779213 prot_G00187 + 0.0144818 prot_G00348 + 0.0133628 prot_G00359 + 0.0110178 prot_G00487 + 0.0137037 prot_G01017 + 0.00888745 prot_G01075 + 0.0110085 prot_G01315 + 0.0496691 prot_G01561 + 0.0500043 prot_G01579 + 0.00296727 prot_P56768 + 0.00359532 prot_P56769 + 0.00648722 prot_P62090 -> Oxidized ferredoxin + Superoxide  (chloroplast)
   Genes: ATN13_CG10210 and ATN13_CG10220 and AtCg00510 and AtCg00630 and AtCg01060 and ATN13_1G12110 and ATN13_1G17290 and ATN13_1G37210 and ATN13_1G38170 and ATN13_1G47870 and ATN13_1G50420 and ATN13_2G45890 and ATN13_4G19840 and ATN13_4G35940 and ATN13_5G62850

92. photosystem I, EC 1.97.1.12
   Oxidized ferredoxin + Photon + Reduced plastocyanin + 0.0101766 prot_G00091 + 0.00905254 prot_G00117 + 0.00908125 prot_G00119 + 0.00779213 prot_G00187 + 0.0144818 prot_G00348 + 0.0133628 prot_G00359 + 0.0110178 prot_G00487 + 0.0137037 prot_G01017 + 0.00888745 prot_G01075 + 0.0110085 prot_G01315 + 0.0496691 prot_G01561 + 0.0500043 prot_G01579 + 0.00296727 prot_P56768 + 0.00359532 prot_P56769 + 0.00648722 prot_P62090 -> Reduced ferredoxin + Oxidized plastocyanin  (chloroplast)
   Genes: ATN13_CG10210 and ATN13_CG10220 and AtCg00510 and AtCg00630 and AtCg01060 and ATN13_1G12110 and ATN13_1G17290 and ATN13_1G37210 and ATN13_1G38170 and ATN13_1G47870 and ATN13_1G50420 and ATN13_2G45890 and ATN13_4G19840 and ATN13_4G35940 and ATN13_5G62850

93. Mehler reaction, oxygen reduction from PSI, EC 1.97.1.12
   O2, oxygen + Reduced ferredoxin + 0.0101766 prot_G00091 + 0.00905254 prot_G00117 + 0.00908125 prot_G00119 + 0.00779213 prot_G00187 + 0.0144818 prot_G00348 + 0.0133628 prot_G00359 + 0.0110178 prot_G00487 + 0.0137037 prot_G01017 + 0.00888745 prot_G01075 + 0.0110085 prot_G01315 + 0.0496691 prot_G01561 + 0.0369064 prot_G01601 + 0.00296727 prot_P56768 + 0.00359532 prot_P56769 + 0.00648722 prot_P62090 -> Oxidized ferredoxin + Superoxide  (chloroplast)
   Genes: ATN13_CG10110 and ATN13_CG10210 and AtCg00510 and AtCg00630 and AtCg01060 and ATN13_1G12110 and ATN13_1G17290 and ATN13_1G37210 and ATN13_1G38170 and ATN13_1G47870 and ATN13_1G50420 and ATN13_2G45890 and ATN13_4G19840 and ATN13_4G35940 and ATN13_5G62850